Pathway: Metabolic pathways - Cobetia sp. cqz5-12 (part 3 of 8)
KEGG pathway cobc01100
Organism: Cobetia sp. cqz5-12 (Prokaryotes > Bacteria > other Gammaproteobacteria > Cobetia)
Genes are placed on KEGG's reference pathway by orthology. The organism may not use every step.
Only part of this genome's gene assignments is listed here.

UDP-MurNAc biosynthesis, Fru-6P => UDP-MurNAc (module M00995, complete in this genome):
Step 1: D-Fructose 6-phosphate <=> D-Glucosamine 6-phosphate. L-Glutamine + D-Fructose 6-phosphate <=> L-Glutamate + D-Glucosamine 6-phosphate (R00768, EC 2.6.1.16). Catalysed by glutamine---fructose-6-phosphate transaminase (isomerizing): glmS (F8A90_11625), glmS (F8A90_17285).
Step 2: D-Glucosamine 6-phosphate <=> alpha-D-Glucosamine 1-phosphate. alpha-D-Glucosamine 1-phosphate <=> D-Glucosamine 6-phosphate (R02060, EC 5.4.2.10). Catalysed by phosphoglucosamine mutase: glmM (F8A90_00715).
Step 3: alpha-D-Glucosamine 1-phosphate <=> N-Acetyl-alpha-D-glucosamine 1-phosphate. Acetyl-CoA + alpha-D-Glucosamine 1-phosphate <=> CoA + N-Acetyl-alpha-D-glucosamine 1-phosphate (R05332, EC 2.3.1.157). Catalysed by bifunctional UDP-N-acetylglucosamine pyrophosphorylase / glucosamine-1-phosphate N-acetyltransferase: glmU (F8A90_17295).
Step 4: N-Acetyl-alpha-D-glucosamine 1-phosphate <=> UDP-N-acetyl-alpha-D-glucosamine. UTP + N-Acetyl-alpha-D-glucosamine 1-phosphate <=> Diphosphate + UDP-N-acetyl-alpha-D-glucosamine (R00416, EC 2.7.7.23). Catalysed by bifunctional UDP-N-acetylglucosamine pyrophosphorylase / glucosamine-1-phosphate N-acetyltransferase: glmU.
Step 5: UDP-N-acetyl-alpha-D-glucosamine <=> UDP-N-acetyl-3-(1-carboxyvinyl)-D-glucosamine. Phosphoenolpyruvate + UDP-N-acetyl-alpha-D-glucosamine <=> UDP-N-acetyl-3-(1-carboxyvinyl)-D-glucosamine + Orthophosphate (R00660, EC 2.5.1.7). Catalysed by UDP-N-acetylglucosamine 1-carboxyvinyltransferase: murA (F8A90_03480).
Step 6: UDP-N-acetyl-3-(1-carboxyvinyl)-D-glucosamine <=> UDP-N-acetylmuramate. UDP-N-acetylmuramate + NAD+ <=> UDP-N-acetyl-3-(1-carboxyvinyl)-D-glucosamine + NADH + H+ (R03191, EC 1.3.1.98). Catalysed by UDP-N-acetylmuramate dehydrogenase: murB (F8A90_04390). Alternatively: UDP-N-acetylmuramate + NADP+ <=> UDP-N-acetyl-3-(1-carboxyvinyl)-D-glucosamine + NADPH + H+ (R03192, EC 1.3.1.98). Catalysed by UDP-N-acetylmuramate dehydrogenase: murB.

Tryptophan biosynthesis, chorismate => tryptophan (module M00023, complete in this genome):
Step 1: Chorismate <=> Anthranilate. Chorismate + Ammonia <=> Anthranilate + Pyruvate + H2O (R00985, EC 4.1.3.27). Catalysed by anthranilate synthase component I: F8A90_03070; anthranilate synthase component II: F8A90_03075. Alternatively: Chorismate + L-Glutamine <=> Anthranilate + Pyruvate + L-Glutamate (R00986, EC 4.1.3.27). Catalysed by anthranilate synthase component I: F8A90_03070; anthranilate synthase component II: F8A90_03075.
Step 2: Anthranilate <=> N-(5-Phospho-D-ribosyl)anthranilate. N-(5-Phospho-D-ribosyl)anthranilate + Diphosphate <=> Anthranilate + 5-Phospho-alpha-D-ribose 1-diphosphate (R01073, EC 2.4.2.18). Catalysed by anthranilate phosphoribosyltransferase: trpD (F8A90_03080).
Step 3: N-(5-Phospho-D-ribosyl)anthranilate <=> 1-(2-Carboxyphenylamino)-1-deoxy-D-ribulose 5-phosphate (R03509, EC 5.3.1.24). Catalysed by phosphoribosylanthranilate isomerase: F8A90_05070.
Step 4: 1-(2-Carboxyphenylamino)-1-deoxy-D-ribulose 5-phosphate <=> Indoleglycerol phosphate. 1-(2-Carboxyphenylamino)-1-deoxy-D-ribulose 5-phosphate <=> Indoleglycerol phosphate + CO2 + H2O (R03508, EC 4.1.1.48). Catalysed by indole-3-glycerol phosphate synthase: trpC (F8A90_03085).
Step 5: Indoleglycerol phosphate <=> L-Tryptophan. L-Serine + Indoleglycerol phosphate <=> L-Tryptophan + D-Glyceraldehyde 3-phosphate + H2O (R02722, EC 4.2.1.20). Catalysed by tryptophan synthase alpha chain: F8A90_05140; tryptophan synthase beta chain: trpB (F8A90_05135).

Pyrimidine degradation, uracil => beta-alanine, thymine => 3-aminoisobutanoate (module M00046, complete in this genome):
Step 1: Uracil <=> 5,6-Dihydrouracil. 5,6-Dihydrouracil + NAD+ <=> Uracil + NADH + H+ (R00977, EC 1.3.1.1). Catalysed by dihydropyrimidine dehydrogenase (NAD+) subunit PreT: F8A90_02050; dihydropyrimidine dehydrogenase (NAD+) subunit PreA: preA (F8A90_02045).
Step 2: 5,6-Dihydrouracil <=> 3-Ureidopropionate. 5,6-Dihydrouracil + H2O <=> 3-Ureidopropionate (R02269, EC 3.5.2.2). Catalysed by dihydropyrimidinase: hydA (F8A90_02055).
Step 3: 3-Ureidopropionate <=> beta-Alanine. 3-Ureidopropionate + H2O <=> beta-Alanine + CO2 + Ammonia (R00905, EC 3.5.1.6). Catalysed by beta-ureidopropionase: F8A90_02060; beta-ureidopropionase / N-carbamoyl-L-amino-acid hydrolase: F8A90_07720, F8A90_09670.
Step 4: New starting compound: Thymine <=> (R)-5,6-Dihydrothymine. (R)-5,6-Dihydrothymine + NAD+ <=> Thymine + NADH + H+ (R11026, EC 1.3.1.1). Catalysed by dihydropyrimidine dehydrogenase (NAD+) subunit PreT: F8A90_02050; dihydropyrimidine dehydrogenase (NAD+) subunit PreA: preA.
Step 5: (R)-5,6-Dihydrothymine <=> (R)-3-Ureidoisobutyrate. (R)-5,6-Dihydrothymine + H2O <=> (R)-3-Ureidoisobutyrate (R03055, EC 3.5.2.2). Catalysed by dihydropyrimidinase: hydA.
Step 6: (R)-3-Ureidoisobutyrate <=> (R)-3-Amino-2-methylpropanoate. (R)-3-Ureidoisobutyrate + H2O <=> (R)-3-Amino-2-methylpropanoate + CO2 + Ammonia (R04666, EC 3.5.1.6). Catalysed by beta-ureidopropionase: F8A90_02060; beta-ureidopropionase / N-carbamoyl-L-amino-acid hydrolase: F8A90_07720, F8A90_09670.

Threonine biosynthesis, aspartate => homoserine => threonine (module M00018, complete in this genome):
Step 1: L-Aspartate <=> 4-Phospho-L-aspartate. Reaction R00480 (F8A90_15400), as in step 1 of module M00016.
Step 2: 4-Phospho-L-aspartate <=> L-Aspartate 4-semialdehyde. Reaction R02291 (asd), as in step 2 of module M00016.
Step 3: L-Aspartate 4-semialdehyde <=> L-Homoserine. L-Homoserine + NAD+ <=> L-Aspartate 4-semialdehyde + NADH + H+ (R01773, EC 1.1.1.3). Catalysed by homoserine dehydrogenase: F8A90_16025. Alternatively: L-Homoserine + NADP+ <=> L-Aspartate 4-semialdehyde + NADPH + H+ (R01775, EC 1.1.1.3). Catalysed by homoserine dehydrogenase: F8A90_16025.
Step 4: L-Homoserine <=> O-Phospho-L-homoserine. ATP + L-Homoserine <=> ADP + O-Phospho-L-homoserine (R01771, EC 2.7.1.39). Catalysed by homoserine kinase type II: F8A90_01080.
Step 5: O-Phospho-L-homoserine <=> L-Threonine. O-Phospho-L-homoserine + H2O <=> L-Threonine + Orthophosphate (R01466, EC 4.2.3.1). Catalysed by threonine synthase: F8A90_16020.

Pyrimidine deoxyribonucleotide biosynthesis, UDP => dTTP (module M00938, complete in this genome):
Step 1: UDP <=> dUDP. Reaction R02018 (F8A90_01780, F8A90_01775), as in step 7 of module M00053.
Step 2: dUDP <=> dUTP. Reaction R02331 (F8A90_14615), as in step 8 of module M00053.
Step 3: dUTP <=> dUMP. dUTP + H2O <=> dUMP + Diphosphate (R02100, EC 3.6.1.23). Catalysed by dUTP diphosphatase: F8A90_15860.
Step 4: dUMP <=> dTMP. dUMP + 5,10-Methylenetetrahydrofolate <=> Dihydrofolate + dTMP (R02101, EC 2.1.1.45). Catalysed by thymidylate synthase: F8A90_13395.
Step 5: dTMP <=> dTDP. ATP + dTMP <=> ADP + dTDP (R02094, EC 2.7.4.9). Catalysed by dTMP kinase: F8A90_04465.
Step 6: dTDP <=> dTTP. ATP + dTDP <=> ADP + dTTP (R02093, EC 2.7.4.6). Catalysed by nucleoside-diphosphate kinase: F8A90_14615.

Adenine ribonucleotide degradation, AMP => Urate (module M00958, complete in this genome):
Step 1: AMP <=> IMP. Reaction R00181.
Step 2: IMP <=> Inosine. IMP + H2O <=> Inosine + Orthophosphate (R01126, EC 3.1.3.5, 3.1.3.-). Catalysed by 5'-nucleotidase: F8A90_05030; 5'/3'-nucleotidase: surE (F8A90_13205); 5'-nucleotidase / UDP-sugar diphosphatase: F8A90_08315; GMP/IMP 5'-nucleotidase: F8A90_12965.
Step 3: From the substrate of step 1: AMP <=> Adenosine. AMP + H2O <=> Adenosine + Orthophosphate (R00183, EC 3.1.3.5). Catalysed by 5'-nucleotidase: F8A90_05030; 5'/3'-nucleotidase: surE; 5'-nucleotidase / UDP-sugar diphosphatase: F8A90_08315.
Step 4: Adenosine <=> Inosine. Adenosine + H2O <=> Inosine + Ammonia (R01560, EC 3.5.4.4). Catalysed by purine-nucleoside/S-methyl-5'-thioadenosine phosphorylase / adenosine deaminase: pgeF (F8A90_16305).
Step 5: Inosine <=> Hypoxanthine. Inosine + Orthophosphate <=> Hypoxanthine + alpha-D-Ribose 1-phosphate (R01863, EC 2.4.2.1). Catalysed by purine-nucleoside/S-methyl-5'-thioadenosine phosphorylase / adenosine deaminase: pgeF; purine/pyrimidine-nucleoside phosphorylase: F8A90_12575.
Step 6: Hypoxanthine <=> Xanthine. Hypoxanthine + NAD+ + H2O <=> Xanthine + NADH + H+ (R01768, EC 1.17.1.4). Catalysed by xanthine dehydrogenase small subunit: F8A90_08350; xanthine dehydrogenase large subunit: xdhB (F8A90_08345).
Step 7: Xanthine <=> Urate. Xanthine + NAD+ + H2O <=> Urate + NADH + H+ (R02103, EC 1.17.1.4). Catalysed by xanthine dehydrogenase small subunit: F8A90_08350; xanthine dehydrogenase large subunit: xdhB.

Guanine ribonucleotide biosynthesis, IMP => GDP,GTP (module M00050, complete in this genome):
Step 1: IMP <=> Xanthosine 5'-phosphate. IMP + NAD+ + H2O <=> Xanthosine 5'-phosphate + NADH + H+ (R01130, EC 1.1.1.205). Catalysed by IMP dehydrogenase: guaB (F8A90_01965).
Step 2: Xanthosine 5'-phosphate <=> GMP. ATP + Xanthosine 5'-phosphate + Ammonia <=> AMP + Diphosphate + GMP (R01230, EC 6.3.5.2). Catalysed by GMP synthase (glutamine-hydrolysing): guaA (F8A90_01970). Alternatively: ATP + Xanthosine 5'-phosphate + L-Glutamine + H2O <=> AMP + Diphosphate + GMP + L-Glutamate (R01231, EC 6.3.5.2). Catalysed by GMP synthase (glutamine-hydrolysing): guaA.
Step 3: GMP <=> GDP. ATP + GMP <=> ADP + GDP (R00332, EC 2.7.4.8). Catalysed by guanylate kinase: F8A90_17130.
Step 4: GDP <=> GTP. ATP + GDP <=> ADP + GTP (R00330, EC 2.7.4.6). Catalysed by nucleoside-diphosphate kinase: F8A90_14615.

Pyrimidine ribonucleotide biosynthesis, UMP => UDP/UTP,CDP/CTP (module M00052, complete in this genome):
Step 1: UMP <=> UDP. ATP + UMP <=> ADP + UDP (R00158, EC 2.7.4.22). Catalysed by uridylate kinase: pyrH (F8A90_15720).
Step 2: UDP <=> UTP. ATP + UDP <=> ADP + UTP (R00156, EC 2.7.4.6). Catalysed by nucleoside-diphosphate kinase: F8A90_14615.
Step 3: UTP <=> CTP. ATP + UTP + Ammonia <=> ADP + Orthophosphate + CTP (R00571, EC 6.3.4.2). Catalysed by CTP synthase: F8A90_15445. Alternatively: ATP + UTP + L-Glutamine + H2O <=> ADP + Orthophosphate + CTP + L-Glutamate (R00573, EC 6.3.4.2). Catalysed by CTP synthase: F8A90_15445.
Step 4: CTP <=> CDP. ATP + CDP <=> ADP + CTP (R00570, EC 2.7.4.6). Catalysed by nucleoside-diphosphate kinase: F8A90_14615.

Ectoine biosynthesis, aspartate => ectoine (module M00033, complete in this genome):
Step 1: L-Aspartate <=> 4-Phospho-L-aspartate. Reaction R00480 (F8A90_15400), as in step 1 of module M00016.
Step 2: 4-Phospho-L-aspartate <=> L-Aspartate 4-semialdehyde. Reaction R02291 (asd), as in step 2 of module M00016.
Step 3: L-Aspartate 4-semialdehyde <=> L-2,4-Diaminobutanoate. L-Glutamate + L-Aspartate 4-semialdehyde <=> 2-Oxoglutarate + L-2,4-Diaminobutanoate (R06977, EC 2.6.1.76). Catalysed by diaminobutyrate-2-oxoglutarate transaminase: ectB (F8A90_09020); L-2,4-diaminobutyrate transaminase: F8A90_13695.
Step 4: L-2,4-Diaminobutanoate <=> N(gamma)-Acetyldiaminobutyrate. L-2,4-Diaminobutanoate + Acetyl-CoA <=> N(gamma)-Acetyldiaminobutyrate + CoA (R06978, EC 2.3.1.178). Catalysed by L-2,4-diaminobutyric acid acetyltransferase: ectA (F8A90_09025).
Step 5: N(gamma)-Acetyldiaminobutyrate <=> Ectoine. N(gamma)-Acetyldiaminobutyrate <=> H2O + Ectoine (R06979, EC 4.2.1.108). Catalysed by L-ectoine synthase: F8A90_09015.

ADP-LDmanHep biosynthesis, sedoheptulose-7P => ADP-LDmanHep (module M00064, complete in this genome):
Step 1: Sedoheptulose 7-phosphate <=> D-glycero-beta-D-manno-Heptose 7-phosphate (R05645, EC 5.3.1.28). Catalysed by D-sedoheptulose 7-phosphate isomerase: F8A90_03555.
Step 2: D-glycero-beta-D-manno-Heptose 7-phosphate <=> D-glycero-beta-D-manno-Heptose 1,7-bisphosphate. ATP + D-glycero-beta-D-manno-Heptose 7-phosphate <=> ADP + D-glycero-beta-D-manno-Heptose 1,7-bisphosphate (R05646, EC 2.7.1.167). Catalysed by D-beta-D-heptose 7-phosphate kinase / D-beta-D-heptose 1-phosphate adenosyltransferase: hldE (F8A90_00085).
Step 3: D-glycero-beta-D-manno-Heptose 1,7-bisphosphate <=> D-glycero-beta-D-manno-Heptose 1-phosphate. D-glycero-beta-D-manno-Heptose 1,7-bisphosphate + H2O <=> D-glycero-beta-D-manno-Heptose 1-phosphate + Orthophosphate (R05647, EC 3.1.3.82). Catalysed by D-glycero-D-manno-heptose 1,7-bisphosphate phosphatase: gmhB (F8A90_00035).
Step 4: D-glycero-beta-D-manno-Heptose 1-phosphate <=> ADP-D-glycero-beta-D-manno-heptose. ATP + D-glycero-beta-D-manno-Heptose 1-phosphate <=> Diphosphate + ADP-D-glycero-beta-D-manno-heptose (R05644, EC 2.7.7.70). Catalysed by D-beta-D-heptose 7-phosphate kinase / D-beta-D-heptose 1-phosphate adenosyltransferase: hldE.
Step 5: ADP-D-glycero-beta-D-manno-heptose <=> ADP-L-glycero-beta-D-manno-heptose (R05176, EC 5.1.3.20). Catalysed by ADP-L-glycero-D-manno-heptose 6-epimerase: rfaD (F8A90_00050).

NAD biosynthesis, aspartate => quinolinate => NAD (module M00115, complete in this genome):
Step 1: L-Aspartate <=> Iminoaspartate. L-Aspartate + Oxygen <=> Iminoaspartate + Hydrogen peroxide (R00481, EC 1.4.3.16). Catalysed by L-aspartate oxidase: nadB (F8A90_12180).
Step 2: Iminoaspartate <=> Quinolinate. Quinolinate + 2 H2O + Orthophosphate <=> Iminoaspartate + Glycerone phosphate (R04292, EC 2.5.1.72). Catalysed by quinolinate synthase: nadA (F8A90_14960).
Step 3: Quinolinate <=> Nicotinate D-ribonucleotide. Nicotinate D-ribonucleotide + Diphosphate + CO2 <=> Quinolinate + 5-Phospho-alpha-D-ribose 1-diphosphate (R03348, EC 2.4.2.19). Catalysed by nicotinate-nucleotide pyrophosphorylase (carboxylating): F8A90_14875.
Step 4: Nicotinate D-ribonucleotide <=> Deamino-NAD+. ATP + Nicotinate D-ribonucleotide <=> Diphosphate + Deamino-NAD+ (R03005, EC 2.7.7.1, 2.7.7.18). Catalysed by nicotinate-nucleotide adenylyltransferase: nadD (F8A90_04110); bifunctional NMN adenylyltransferase/nudix hydrolase: F8A90_08695.
Step 5: Deamino-NAD+ <=> NAD+. ATP + Deamino-NAD+ + L-Glutamine + H2O <=> AMP + Diphosphate + NAD+ + L-Glutamate (R00257, EC 6.3.5.1). Catalysed by NAD+ synthase (glutamine-hydrolysing): F8A90_16320.

Pantothenate biosynthesis, valine/L-aspartate => pantothenate (module M00119, complete in this genome):
Step 1: L-Valine <=> 3-Methyl-2-oxobutanoic acid. Reaction R01214 (F8A90_01385), as in step 5 of module M00019.
Step 2: 3-Methyl-2-oxobutanoic acid <=> 2-Dehydropantoate. 5,10-Methylenetetrahydrofolate + 3-Methyl-2-oxobutanoic acid + H2O <=> Tetrahydrofolate + 2-Dehydropantoate (R01226, EC 2.1.2.11). Catalysed by 3-methyl-2-oxobutanoate hydroxymethyltransferase: panB (F8A90_00790).
Step 3: 2-Dehydropantoate <=> (R)-Pantoate. (R)-Pantoate + NADP+ <=> 2-Dehydropantoate + NADPH + H+ (R02472, EC 1.1.1.169). Catalysed by 2-dehydropantoate 2-reductase: F8A90_03760.
Step 4: New starting compound: L-Aspartate <=> beta-Alanine. L-Aspartate <=> beta-Alanine + CO2 (R00489, EC 4.1.1.11). Catalysed by aspartate 1-decarboxylase: F8A90_00780.
Step 5: (R)-Pantoate + beta-Alanine <=> Pantothenate. ATP + (R)-Pantoate + beta-Alanine <=> AMP + Diphosphate + Pantothenate (R02473, EC 6.3.2.1). Catalysed by pantoate--beta-alanine ligase: F8A90_00785.

Coenzyme A biosynthesis, pantothenate => CoA (module M00120, complete in this genome):
Step 1: Pantothenate <=> D-4'-Phosphopantothenate. ATP + Pantothenate <=> ADP + D-4'-Phosphopantothenate (R03018, EC 2.7.1.33). Catalysed by type III pantothenate kinase: F8A90_16815.
Step 2: D-4'-Phosphopantothenate <=> (R)-4'-Phosphopantothenoyl-L-cysteine. CTP + D-4'-Phosphopantothenate + L-Cysteine <=> CMP + Diphosphate + (R)-4'-Phosphopantothenoyl-L-cysteine (R04231, EC 6.3.2.5). Catalysed by phosphopantothenoylcysteine decarboxylase / phosphopantothenate---cysteine ligase: coaBC (F8A90_15855).
Step 3: (R)-4'-Phosphopantothenoyl-L-cysteine <=> Pantetheine 4'-phosphate. (R)-4'-Phosphopantothenoyl-L-cysteine <=> Pantetheine 4'-phosphate + CO2 (R03269, EC 4.1.1.36). Catalysed by phosphopantothenoylcysteine decarboxylase / phosphopantothenate---cysteine ligase: coaBC.
Step 4: Pantetheine 4'-phosphate <=> Dephospho-CoA. ATP + Pantetheine 4'-phosphate <=> Diphosphate + Dephospho-CoA (R03035, EC 2.7.7.3). Catalysed by pantetheine-phosphate adenylyltransferase: coaD (F8A90_15285).
Step 5: Dephospho-CoA <=> CoA. ATP + Dephospho-CoA <=> ADP + CoA (R00130, EC 2.7.1.24). Catalysed by dephospho-CoA kinase: F8A90_03685.

Biotin biosynthesis, pimeloyl-ACP/CoA => biotin (module M00123, complete in this genome):
Step 1: Pimeloyl-[acyl-carrier protein] <=> 8-Amino-7-oxononanoate. Pimeloyl-[acyl-carrier protein] + L-Alanine <=> 8-Amino-7-oxononanoate + Acyl-carrier protein + CO2 (R10124, EC 2.3.1.47). Catalysed by 8-amino-7-oxononanoate synthase: F8A90_03950.
Step 2: New starting compound: Pimeloyl-CoA <=> 8-Amino-7-oxononanoate. Pimeloyl-CoA + L-Alanine <=> 8-Amino-7-oxononanoate + CoA + CO2 (R03210, EC 2.3.1.47). Catalysed by 8-amino-7-oxononanoate synthase: F8A90_03950.
Step 3: 8-Amino-7-oxononanoate <=> 7,8-Diaminononanoate. S-Adenosyl-L-methionine + 8-Amino-7-oxononanoate <=> S-Adenosyl-4-methylthio-2-oxobutanoate + 7,8-Diaminononanoate (R03231, EC 2.6.1.62). Catalysed by adenosylmethionine---8-amino-7-oxononanoate aminotransferase: bioA (F8A90_11940).
Step 4: 7,8-Diaminononanoate <=> Dethiobiotin. ATP + 7,8-Diaminononanoate + CO2 <=> ADP + Orthophosphate + Dethiobiotin (R03182, EC 6.3.3.3). Catalysed by dethiobiotin synthetase: bioD (F8A90_03935).
Step 5: Dethiobiotin <=> Biotin. Dethiobiotin + Sulfur donor + 2 S-Adenosyl-L-methionine + 2 e- + 2 H+ <=> Biotin + 2 L-Methionine + 2 5'-Deoxyadenosine (R01078, EC 2.8.1.6). Catalysed by biotin synthase: bioB (F8A90_03955).

Galactonate degradation, De Ley-Doudoroff pathway, galactonate => glycerate-3P (module M00552, complete in this genome):
Step 1: D-Galactonate <=> 2-Dehydro-3-deoxy-D-galactonate. D-Galactonate <=> 2-Dehydro-3-deoxy-D-galactonate + H2O (R03033, EC 4.2.1.6). Catalysed by galactonate dehydratase: F8A90_06765, dgoD (F8A90_09095).
Step 2: 2-Dehydro-3-deoxy-D-galactonate <=> 2-Dehydro-3-deoxy-6-phospho-D-galactonate. ATP + 2-Dehydro-3-deoxy-D-galactonate <=> ADP + 2-Dehydro-3-deoxy-6-phospho-D-galactonate (R03387, EC 2.7.1.58). Catalysed by 2-dehydro-3-deoxygalactonokinase: F8A90_09105.
Step 3: 2-Dehydro-3-deoxy-6-phospho-D-galactonate <=> D-Glyceraldehyde 3-phosphate. 2-Dehydro-3-deoxy-6-phospho-D-galactonate <=> Pyruvate + D-Glyceraldehyde 3-phosphate (R01064, EC 4.1.2.21). Catalysed by 2-dehydro-3-deoxyphosphogalactonate aldolase: F8A90_09110.
Step 4: D-Glyceraldehyde 3-phosphate <=> 3-Phospho-D-glyceroyl phosphate. Reaction R01061 (F8A90_04265, gap), as in step 6 of module M00001.
Step 5: 3-Phospho-D-glyceroyl phosphate <=> 3-Phospho-D-glycerate. Reaction R01512 (F8A90_16975), as in step 7 of module M00001.

Arginine succinyltransferase pathway, arginine => glutamate (module M00879, complete in this genome):
Step 1: L-Arginine <=> N2-Succinyl-L-arginine. Succinyl-CoA + L-Arginine <=> CoA + N2-Succinyl-L-arginine (R00832, EC 2.3.1.109). Catalysed by arginine N-succinyltransferase: astA (F8A90_14450), F8A90_14455.
Step 2: N2-Succinyl-L-arginine <=> N2-Succinyl-L-ornithine. N2-Succinyl-L-arginine + 2 H2O <=> N2-Succinyl-L-ornithine + CO2 + 2 Ammonia (R04189, EC 3.5.3.23). Catalysed by succinylarginine dihydrolase: astB (F8A90_14440).
Step 3: N2-Succinyl-L-ornithine <=> N-Succinyl-L-glutamate 5-semialdehyde. N2-Succinyl-L-ornithine + 2-Oxoglutarate <=> N-Succinyl-L-glutamate 5-semialdehyde + L-Glutamate (R04217, EC 2.6.1.81). Catalysed by succinylornithine aminotransferase: F8A90_14460.
Step 4: N-Succinyl-L-glutamate 5-semialdehyde <=> N-Succinyl-L-glutamate. N-Succinyl-L-glutamate 5-semialdehyde + NAD+ + H2O <=> N-Succinyl-L-glutamate + NADH + H+ (R05049, EC 1.2.1.71). Catalysed by succinylglutamic semialdehyde dehydrogenase: astD (F8A90_14445).
Step 5: N-Succinyl-L-glutamate <=> L-Glutamate. N-Succinyl-L-glutamate + H2O <=> L-Glutamate + Succinate (R00411, EC 3.5.1.96). Catalysed by succinylglutamate desuccinylase: F8A90_14370.

Molybdenum cofactor biosynthesis, GTP => molybdenum cofactor (module M00880, complete in this genome):
Step 1: GTP <=> (8S)-3',8-Cyclo-7,8-dihydroguanosine 5'-triphosphate. GTP + S-Adenosyl-L-methionine + Reduced acceptor <=> (8S)-3',8-Cyclo-7,8-dihydroguanosine 5'-triphosphate + 5'-Deoxyadenosine + L-Methionine + Acceptor (R09394, EC 4.1.99.22). Catalysed by GTP 3',8-cyclase: moaA (F8A90_11975).
Step 2: (8S)-3',8-Cyclo-7,8-dihydroguanosine 5'-triphosphate <=> Precursor Z. (8S)-3',8-Cyclo-7,8-dihydroguanosine 5'-triphosphate + H2O <=> Precursor Z + Diphosphate (R11372, EC 4.6.1.17). Catalysed by cyclic pyranopterin monophosphate synthase: moaC (F8A90_11985).
Step 3: Precursor Z <=> Molybdopterin. Precursor Z + 2 Thiocarboxy-[sulfur-carrier protein] <=> Molybdopterin + 2 Sulfur-carrier protein (R09395, EC 2.8.1.12). Catalysed by molybdopterin synthase catalytic subunit: F8A90_11980.
Step 4: Molybdopterin <=> Adenylated molybdopterin. ATP + Molybdopterin <=> Diphosphate + Adenylated molybdopterin (R09726, EC 2.7.7.75). Catalysed by molybdopterin adenylyltransferase: moaB (F8A90_08465).
Step 5: Adenylated molybdopterin <=> Molybdoenzyme molybdenum cofactor. Adenylated molybdopterin + Molybdate <=> Molybdoenzyme molybdenum cofactor + AMP + H2O (R09735, EC 2.10.1.1). Catalysed by molybdopterin molybdotransferase: F8A90_08460, F8A90_11990.

Adenine ribonucleotide biosynthesis, IMP => ADP,ATP (module M00049, complete in this genome):
Step 1: IMP <=> N6-(1,2-Dicarboxyethyl)-AMP. GTP + IMP + L-Aspartate <=> GDP + Orthophosphate + N6-(1,2-Dicarboxyethyl)-AMP (R01135, EC 6.3.4.4). Catalysed by adenylosuccinate synthase: F8A90_05360.
Step 2: N6-(1,2-Dicarboxyethyl)-AMP <=> AMP. N6-(1,2-Dicarboxyethyl)-AMP <=> Fumarate + AMP (R01083, EC 4.3.2.2). Catalysed by adenylosuccinate lyase: purB.
Step 3: AMP <=> ADP. ATP + AMP <=> 2 ADP (R00127, EC 2.7.4.3). Catalysed by adenylate kinase: F8A90_14850.
Step 4: ADP <=> ATP. ATP + NDP <=> ADP + Nucleoside triphosphate (R00331, EC 2.7.4.6). Catalysed by nucleoside-diphosphate kinase: F8A90_14615.

CMP-KDO biosynthesis, ribulose-5P => CMP-KDO (module M00063, complete in this genome):
Step 1: D-Ribulose 5-phosphate <=> D-Arabinose 5-phosphate. D-Arabinose 5-phosphate <=> D-Ribulose 5-phosphate (R01530, EC 5.3.1.13). Catalysed by arabinose-5-phosphate isomerase: F8A90_03440.
Step 2: D-Arabinose 5-phosphate <=> 3-Deoxy-D-manno-octulosonate 8-phosphate. 3-Deoxy-D-manno-octulosonate 8-phosphate + Orthophosphate <=> Phosphoenolpyruvate + D-Arabinose 5-phosphate + H2O (R03254, EC 2.5.1.55). Catalysed by 2-dehydro-3-deoxyphosphooctonate aldolase (KDO 8-P synthase): kdsA (F8A90_15440).
Step 3: 3-Deoxy-D-manno-octulosonate 8-phosphate <=> 3-Deoxy-D-manno-octulosonate. 3-Deoxy-D-manno-octulosonate 8-phosphate + H2O <=> 3-Deoxy-D-manno-octulosonate + Orthophosphate (R03350, EC 3.1.3.45). Catalysed by 3-deoxy-D-manno-octulosonate 8-phosphate phosphatase (KDO 8-P phosphatase): F8A90_03435.
Step 4: 3-Deoxy-D-manno-octulosonate <=> CMP-3-deoxy-D-manno-octulosonate. CTP + 3-Deoxy-D-manno-octulosonate <=> Diphosphate + CMP-3-deoxy-D-manno-octulosonate (R03351, EC 2.7.7.38). Catalysed by 3-deoxy-manno-octulosonate cytidylyltransferase (CMP-KDO synthetase): kdsB (F8A90_04380).

Entner-Doudoroff pathway, glucose-6P => glyceraldehyde-3P + pyruvate (module M00008, complete in this genome):
Step 1: beta-D-Glucose 6-phosphate <=> D-Glucono-1,5-lactone 6-phosphate. Reaction R02736 (zwf), as in step 1 of module M00004.
Step 2: D-Glucono-1,5-lactone 6-phosphate <=> 6-Phospho-D-gluconate. Reaction R02035 (pgl), as in step 2 of module M00004.
Step 3: 6-Phospho-D-gluconate <=> 2-Dehydro-3-deoxy-6-phospho-D-gluconate. 6-Phospho-D-gluconate <=> 2-Dehydro-3-deoxy-6-phospho-D-gluconate + H2O (R02036, EC 4.2.1.12). Catalysed by phosphogluconate dehydratase: F8A90_13340.
Step 4: 2-Dehydro-3-deoxy-6-phospho-D-gluconate <=> D-Glyceraldehyde 3-phosphate + Pyruvate (R05605, EC 4.1.2.14). Catalysed by 2-dehydro-3-deoxyphosphogluconate aldolase / (4S)-4-hydroxy-2-oxoglutarate aldolase: F8A90_03755.

Glycine cleavage system (module M00621, complete in this genome):
Step 1: Glycine + Lipoylprotein <=> [Protein]-S8-aminomethyldihydrolipoyllysine + CO2 (R03425, EC 1.4.4.2). Catalysed by glycine cleavage system P protein (glycine dehydrogenase): gcvP (F8A90_06090).
Step 2: [Protein]-S8-aminomethyldihydrolipoyllysine + Tetrahydrofolate <=> Dihydrolipoylprotein + 5,10-Methylenetetrahydrofolate + Ammonia (R04125, EC 2.1.2.10). Catalysed by glycine cleavage system T protein (aminomethyltransferase): gcvT (F8A90_06105).
Step 3: Dihydrolipoylprotein <=> Lipoylprotein. Dihydrolipoylprotein + NAD+ <=> Lipoylprotein + NADH + H+ (R03815, EC 1.8.1.4). Catalysed by dihydrolipoyl dehydrogenase: lpdA, F8A90_06010.
Step 4: From the substrate of step 2: Glycine + Tetrahydrofolate <=> Ammonia + 5,10-Methylenetetrahydrofolate. Glycine + Tetrahydrofolate + NAD+ <=> 5,10-Methylenetetrahydrofolate + Ammonia + CO2 + NADH + H+ (R01221, EC 1.4.1.27). Catalysed by glycine cleavage system P protein (glycine dehydrogenase): gcvP; dihydrolipoyl dehydrogenase: lpdA, F8A90_06010; glycine cleavage system T protein (aminomethyltransferase): gcvT; glycine cleavage system H protein: gcvH (F8A90_06095).

Leucine biosynthesis, 2-oxoisovalerate => 2-oxoisocaproate (module M00432, complete in this genome):
Step 1: 3-Methyl-2-oxobutanoic acid + Acetyl-CoA <=> alpha-Isopropylmalate. alpha-Isopropylmalate + CoA <=> Acetyl-CoA + 3-Methyl-2-oxobutanoic acid + H2O (R01213, EC 2.3.3.13). Catalysed by 2-isopropylmalate synthase: F8A90_12310.
Step 2: alpha-Isopropylmalate => (2R,3S)-3-Isopropylmalate. alpha-Isopropylmalate <=> 2-Isopropylmaleate + H2O (R03968, EC 4.2.1.33). Catalysed by 3-isopropylmalate/(R)-2-methylmalate dehydratase large subunit: leuC (F8A90_05040); 3-isopropylmalate/(R)-2-methylmalate dehydratase small subunit: leuD (F8A90_05045). Then: (2R,3S)-3-Isopropylmalate <=> 2-Isopropylmaleate + H2O (R04001, EC 4.2.1.33). Catalysed by 3-isopropylmalate/(R)-2-methylmalate dehydratase large subunit: leuC; 3-isopropylmalate/(R)-2-methylmalate dehydratase small subunit: leuD.
Step 3: (2R,3S)-3-Isopropylmalate <=> 4-Methyl-2-oxopentanoate. (2R,3S)-3-Isopropylmalate + NAD+ <=> (2S)-2-Isopropyl-3-oxosuccinate + NADH + H+ (R04426, EC 1.1.1.85). Catalysed by 3-isopropylmalate dehydrogenase: leuB (F8A90_05050). Then: 4-Methyl-2-oxopentanoate + CO2 <=> (2S)-2-Isopropyl-3-oxosuccinate (R01652). Non-enzymatic.

Fatty acid biosynthesis, initiation (module M00082, complete in this genome):
Step 1: Acetyl-CoA <=> Malonyl-CoA. ATP + Acetyl-CoA + HCO3- <=> ADP + Orthophosphate + Malonyl-CoA (R00742, EC 6.4.1.2). Catalysed by acetyl-CoA carboxylase, biotin carboxylase subunit: accC (F8A90_04025); acetyl-CoA carboxylase carboxyl transferase subunit alpha: accA (F8A90_15650); acetyl-CoA carboxylase carboxyl transferase subunit beta: F8A90_05075; acetyl-CoA carboxylase biotin carboxyl carrier protein: F8A90_04030.
Step 2: Malonyl-CoA <=> Malonyl-[acyl-carrier protein]. Malonyl-CoA + Acyl-carrier protein <=> CoA + Malonyl-[acyl-carrier protein] (R01626, EC 2.3.1.39). Catalysed by [acyl-carrier-protein] S-malonyltransferase: fabD (F8A90_04435).
Step 3: From the substrate of step 1: Acetyl-CoA <=> Acetyl-[acyl-carrier protein]. Reaction R01624.
Step 4: Acetyl-[acyl-carrier protein] + Malonyl-[acyl-carrier protein] <=> Acetoacetyl-[acp]. Reaction R04355 (F8A90_13620, fabB, fabF, F8A90_13635), as in step 1 of module M00083.
- Alternative to steps 3-4: Acetyl-CoA + Malonyl-[acyl-carrier protein] <=> Acetoacetyl-[acp]. Acetyl-CoA + Malonyl-[acyl-carrier protein] <=> Acetoacetyl-[acp] + CoA + CO2 (R10707, EC 2.3.1.180). Catalysed by acetoacetyl-[acyl-carrier protein] synthase: F8A90_15280.

dTDP-L-Rha biosynthesis, Glc-1P => dTDP-L-Rha (module M00793, complete in this genome):
Step 1: D-Glucose 1-phosphate <=> dTDP-glucose. dTTP + D-Glucose 1-phosphate <=> Diphosphate + dTDP-glucose (R02328, EC 2.7.7.24). Catalysed by glucose-1-phosphate thymidylyltransferase: rfbA (F8A90_10920), rfbA (F8A90_11050).
Step 2: dTDP-glucose <=> dTDP-4-oxo-6-deoxy-D-glucose. dTDP-glucose <=> dTDP-4-oxo-6-deoxy-D-glucose + H2O (R06513, EC 4.2.1.46). Catalysed by dTDP-glucose 4,6-dehydratase: rfbB (F8A90_10930), rfbB (F8A90_11060).
Step 3: dTDP-4-oxo-6-deoxy-D-glucose <=> dTDP-4-dehydro-beta-L-rhamnose (R06514, EC 5.1.3.13). Catalysed by dTDP-4-dehydrorhamnose 3,5-epimerase: rfbC (F8A90_10915), rfbC (F8A90_11045).
Step 4: dTDP-4-dehydro-beta-L-rhamnose <=> dTDP-L-rhamnose. dTDP-L-rhamnose + NADP+ <=> dTDP-4-dehydro-beta-L-rhamnose + NADPH + H+ (R02777, EC 1.1.1.133). Catalysed by dTDP-4-dehydrorhamnose reductase: rfbD (F8A90_10925), rfbD (F8A90_11055), F8A90_16570.

Lipoic acid biosynthesis, plants and bacteria, octanoyl-ACP => dihydrolipoyl-E2/H (module M00881, complete in this genome):
Step 1: Octanoyl-[acp] <=> [Lipoyl-carrier protein E2]-N6-octanoyl-L-lysine. Octanoyl-[acp] + Lipoyl-carrier protein E2 <=> [Lipoyl-carrier protein E2]-N6-octanoyl-L-lysine + Acyl-carrier protein (R12427, EC 2.3.1.181). Catalysed by lipoyl(octanoyl) transferase: lipB (F8A90_04155).
Step 2: [Lipoyl-carrier protein E2]-N6-octanoyl-L-lysine <=> Enzyme N6-(dihydrolipoyl)lysine. [Lipoyl-carrier protein E2]-N6-octanoyl-L-lysine + [Fe-S] cluster scaffold protein carrying a [4Fe-4S]2+ cluster + 2 S-Adenosyl-L-methionine + 2 Reduced [2Fe-2S] ferredoxin + 8 H+ <=> Enzyme N6-(dihydrolipoyl)lysine + [Fe-S] cluster scaffold protein + 2 Hydrogen sulfide + 4 Fe2+ + 2 L-Methionine + 2 5'-Deoxyadenosine + 2 Oxidized [2Fe-2S] ferredoxin (R12423, EC 2.8.1.8). Catalysed by lipoyl synthase: lipA (F8A90_04160).
Step 3: From the substrate of step 1: Octanoyl-[acp] <=> [Glycine cleavage system H]-N6-octanoyl-L-lysine. Octanoyl-[acp] + Glycine cleavage system H <=> [Glycine cleavage system H]-N6-octanoyl-L-lysine + Acyl-carrier protein (R12428, EC 2.3.1.181). Catalysed by lipoyl(octanoyl) transferase: lipB.
Step 4: [Glycine cleavage system H]-N6-octanoyl-L-lysine <=> Dihydrolipoylprotein. [Glycine cleavage system H]-N6-octanoyl-L-lysine + [Fe-S] cluster scaffold protein carrying a [4Fe-4S]2+ cluster + 2 S-Adenosyl-L-methionine + 2 Reduced [2Fe-2S] ferredoxin + 8 H+ <=> Dihydrolipoylprotein + [Fe-S] cluster scaffold protein + 2 Hydrogen sulfide + 4 Fe2+ + 2 L-Methionine + 2 5'-Deoxyadenosine + 2 Oxidized [2Fe-2S] ferredoxin (R12424, EC 2.8.1.8). Catalysed by lipoyl synthase: lipA.

Guanine ribonucleotide degradation, GMP => Urate (module M00959, complete in this genome):
Step 1: GMP <=> Guanosine. GMP + H2O <=> Guanosine + Orthophosphate (R01227, EC 3.1.3.5, 3.1.3.-). Catalysed by 5'-nucleotidase: F8A90_05030; 5'/3'-nucleotidase: surE; 5'-nucleotidase / UDP-sugar diphosphatase: F8A90_08315; GMP/IMP 5'-nucleotidase: F8A90_12965.
Step 2: Guanosine <=> Guanine. Guanosine + Orthophosphate <=> Guanine + alpha-D-Ribose 1-phosphate (R02147, EC 2.4.2.1). Catalysed by purine-nucleoside/S-methyl-5'-thioadenosine phosphorylase / adenosine deaminase: pgeF; purine/pyrimidine-nucleoside phosphorylase: F8A90_12575.
Step 3: Guanine <=> Xanthine. Guanine + H2O <=> Xanthine + Ammonia (R01676, EC 3.5.4.3). Catalysed by guanine deaminase: guaD (F8A90_08335).
Step 4: Xanthine <=> Urate. Reaction R02103 (F8A90_08350, xdhB), as in step 7 of module M00958.

Thiamine salvage pathway, HMP/HET => TMP (module M00899, complete in this genome):
Step 1: 5-(2-Hydroxyethyl)-4-methylthiazole <=> 4-Methyl-5-(2-phosphooxyethyl)thiazole. ATP + 5-(2-Hydroxyethyl)-4-methylthiazole <=> ADP + 4-Methyl-5-(2-phosphooxyethyl)thiazole (R04448, EC 2.7.1.50). Catalysed by hydroxyethylthiazole kinase: thiM (F8A90_11495).
Step 2: New starting compound: 4-Amino-5-hydroxymethyl-2-methylpyrimidine <=> 4-Amino-2-methyl-5-(phosphooxymethyl)pyrimidine. ATP + 4-Amino-5-hydroxymethyl-2-methylpyrimidine <=> ADP + 4-Amino-2-methyl-5-(phosphooxymethyl)pyrimidine (R03471, EC 2.7.1.49). Catalysed by hydroxymethylpyrimidine/phosphomethylpyrimidine kinase: thiD (F8A90_00460), F8A90_17405.
